One subsystem of reduced_model_ZeLa_P2_Bio145 (LewisLabUCSD/iCHO3K), a genome-scale metabolic model of an organism or community that the file does not name: 22 reactions and 30 genes.

1. Fucokinase, EC 2.7.1.52
   atp c10h12n5o13p3 + l-fucose → H+ + adp c10h12n5o10p2 + l-fucose 1-phosphate  (cytosol)
   Genes: Fcsk

2. fucose-1-phosphate guanylyltransferase, EC 2.7.7.30
   H+ + gtp c10h12n5o14p3 + l-fucose 1-phosphate ⇌ diphosphate + gdp-l-fucose  (cytosol)
   Genes: Fpgt

3. hexokinase (D-mannose:ATP), EC 2.7.1.1, 2.7.1.7
   atp c10h12n5o13p3 + d-mannose → H+ + adp c10h12n5o10p2 + d-mannose 6-phosphate  (cytosol)
   Genes: Gck or Hk1 or Hk2 or Hk3 or Hkdc1

4. mannose-6-phosphate isomerase, EC 5.3.1.8
   d-mannose 6-phosphate ⇌ d-fructose 6-phosphate  (cytosol)
   Genes: Mpi

5. phosphofructokinase (UTP-dependent)
   Uridine 5'-triphosphate + d-fructose 6-phosphate → H+ + d-fructose 1,6-bisphosphate + udp c9h11n2o12p2  (cytosol)
   Genes: Pfkp or Pfkl or Pfkm or (Pfkp and Pfkl) or (Pfkp and Pfkm) or (Pfkm and Pfkl)

6. 6-phosphofructo-2-kinase, EC 2.7.1.105
   atp c10h12n5o13p3 + d-fructose 6-phosphate → H+ + adp c10h12n5o10p2 + d fructose 2 6 bisphosphate c6h10o12p2  (cytosol)
   Genes: Pfkfb1 or Pfkfb3 or Pfkfb4 or Pfkfb2

7. Fructose-2,6-bisphosphate 2-phosphatase, EC 3.1.3.46
   h2o + d fructose 2 6 bisphosphate c6h10o12p2 → phosphate + d-fructose 6-phosphate  (cytosol)
   Genes: Pfkfb1 or Pfkfb3 or Pfkfb4 or Pfkfb2 or Tigar

8. phosphomannomutase, EC 5.4.2.8
   d-mannose 1-phosphate ⇌ d-mannose 6-phosphate  (cytosol)
   Genes: Pmm2 or Pmm1

9. mannose-1-phosphate guanylyltransferase (GDP), EC 2.7.7.22
   H+ + gdp c10h12n5o11p2 + d-mannose 1-phosphate → phosphate + gdp-d-mannose  (cytosol)
   Genes: Gmppa or Gmppb

10. GDP-D-mannose dehydratase, EC 4.2.1.47
   gdp-d-mannose → h2o + gdp-4-dehydro-6-deoxy-d-mannose  (cytosol)
   Genes: Gmds

11. GDP-L-fucose synthase, EC 1.1.1.271
   H+ + NADPH + gdp-4-dehydro-6-deoxy-d-mannose → NADP+ + gdp-l-fucose  (cytosol)
   Genes: Gfus

12. GTP:alpha-D-mannose-1-phosphate guanylyltransferase Fructose and mannose metabolism EC:2.7.7.13
   H+ + gtp c10h12n5o14p3 + d-mannose 1-phosphate → diphosphate + gdp-d-mannose  (cytosol)
   Genes: Gmppa or Gmppb

13. Glycolysis / Glyconeogenesis EC:2.7.1.1
   itp c10h11n4o14p3 + d-mannose → H+ + idp c10h11n4o11p2 + d-mannose 6-phosphate  (cytosol)
   Genes: Hk1 or Hk2 or Hk3

14. Glycolysis / Glyconeogenesis EC:2.7.1.1
   datp c10h12n5o12p3 + d-mannose → H+ + dadp c10h12n5o9p2 + d-mannose 6-phosphate  (cytosol)
   Genes: Hk1 or Hk2 or Hk3

15. D-sorbitol reductase, EC 1.1.1.19, 1.1.1.2, 1.1.1.21
   H+ + NADPH + d-glucose → NADP+ + Sorbitol  (cytosol)
   Genes: Akr1a1 or Akr1b1

16. D-sorbitol dehydrogenase (D-fructose producing), EC 1.1.1.14, 1.1.1.15
   NAD+ + Sorbitol → H+ + NADH + d-fructose  (cytosol)
   Genes: Sord

17. hexokinase (D-fructose:ATP), EC 2.7.1.1, 2.7.1.4
   atp c10h12n5o13p3 + d-fructose → H+ + adp c10h12n5o10p2 + d-fructose 6-phosphate  (cytosol)
   Genes: Gck or Hk1 or Hk2 or Hk3 or Hkdc1

18. ketohexokinase, EC 2.7.1.3
   atp c10h12n5o13p3 + d-fructose → H+ + adp c10h12n5o10p2 + d-fructose 1-phosphate  (cytosol)
   Genes: Khk

19. D-Fructose 1-phosphate D-glyceraldehyde-3-phosphate-lyase, EC 4.1.2.13
   d-fructose 1-phosphate ⇌ dihydroxyacetone phosphate + d-glyceraldehyde  (cytosol)
   Genes: Aldoa or Aldob or Aldoc

20. triokinase, EC 2.7.1.28
   atp c10h12n5o13p3 + d-glyceraldehyde → H+ + adp c10h12n5o10p2 + glyceraldehyde 3-phosphate  (cytosol)
   Genes: Tkfc

21. Glycolysis / Glyconeogenesis EC:2.7.1.1
   itp c10h11n4o14p3 + d-fructose → H+ + d-fructose 6-phosphate + idp c10h11n4o11p2  (cytosol)
   Genes: Hk1 or Hk2 or Hk3

22. Glycolysis / Glyconeogenesis EC:2.7.1.1
   datp c10h12n5o12p3 + d-fructose → H+ + d-fructose 6-phosphate + dadp c10h12n5o9p2  (cytosol)
   Genes: Hk1 or Hk2 or Hk3

Genes: Pfkp, Pfkl, Pfkm, Fpgt, Aldoa, Aldob, Aldoc, Pfkfb1, Pfkfb3, Pfkfb4, Pfkfb2, Tigar, Fcsk, Gfus, Gmds, Gck, Hk1, Hk2, Hk3, Hkdc1, Khk, Gmppa, Gmppb, Mpi, Pmm2, Pmm1, Sord, Akr1a1, Akr1b1, Tkfc

Subsystem: FRUCTOSE AND MANNOSE METABOLISM